One subsystem of SRR9221915.asm1 (Gibbons-Lab/2021_microbiome_course_data), a genome-scale metabolic model of an organism or community that the file does not name: 161 reactions and 126 genes.
The model file names no subsystems; reactions are grouped by the subsystem or pathway that their identifiers have in BiGG, VMH, KEGG or MetaCyc, so a group may be only a fragment of its pathway.

reaction | equation | compartment | EC | gene rule | PMID
2 Phosphoglycolate transport inout via proton symport | 2-Phosphoglycolate [extracellular space] + H+ [extracellular space] ⇌ 2-Phosphoglycolate [cytosol] + H+ [cytosol] | several | - | - | -
MNXR68734 | 4-Hydroxy-benzyl alcohol [extracellular space] ⇌ 4-Hydroxy-benzyl alcohol [cytosol] | several | - | - | -
Trans-4-Hydroxy-L-proline transport (transport mechanism unknown - evidence from biolog data) | Trans 4 Hydroxy L proline [extracellular space] ⇌ Trans 4 Hydroxy L proline [cytosol] | several | - | - | -
N-Acetyl-D-glucosamine transport via PEP:Pyr PTS | N-Acetyl-D-glucosamine [extracellular space] + Phosphoenolpyruvate [cytosol] → N-Acetyl-D-glucosamine 6-phosphate [cytosol] + Pyruvate [cytosol] | several | - | k141_19_54 | -
Dipeptide transport via ABC system ala-gln | Ala-Gln [extracellular space] + ATP [cytosol] + H2O [cytosol] → ADP [cytosol] + Ala-Gln [cytosol] + H+ [cytosol] + Phosphate [cytosol] | several | - | - | -
Dipeptide transport via ABC system ala-gly | L-alanylglycine [extracellular space] + ATP [cytosol] + H2O [cytosol] → ADP [cytosol] + L-alanylglycine [cytosol] + H+ [cytosol] + Phosphate [cytosol] | several | - | - | -
Dipeptide transport via ABC system ala-his | Ala-His [extracellular space] + ATP [cytosol] + H2O [cytosol] → ADP [cytosol] + Ala-His [cytosol] + H+ [cytosol] + Phosphate [cytosol] | several | - | - | -
Dipeptide transport via ABC system ala-leu | Ala-Leu [extracellular space] + ATP [cytosol] + H2O [cytosol] → ADP [cytosol] + Ala-Leu [cytosol] + H+ [cytosol] + Phosphate [cytosol] | several | - | - | -
Dipeptide transport via ABC system ala-thr | Ala-L-Thr-L [extracellular space] + ATP [cytosol] + H2O [cytosol] → ADP [cytosol] + Ala-L-Thr-L [cytosol] + H+ [cytosol] + Phosphate [cytosol] | several | - | - | -
L-alanine transport via ABC system | L-Alanine [extracellular space] + ATP [cytosol] + H2O [cytosol] → ADP [cytosol] + L-Alanine [cytosol] + H+ [cytosol] + Phosphate [cytosol] | several | - | k141_18_26 or k141_18_27 or k141_39_209 or k141_39_27 or (k141_47_139 and k141_59_10 and k141_59_11 and k141_59_7 and k141_59_9) | -
D-Allose transport (transport mechanism unknown - evidence from biolog data) | D-Allose [extracellular space] ⇌ D-Allose [cytosol] | several | - | - | -
ARBT6Pt | Arbutin 6-phosphate [extracellular space] ⇌ Arbutin 6-phosphate [cytosol] | several | - | - | -
Arbutin transport via PEPPyr PTS | Arbutin [extracellular space] + Phosphoenolpyruvate [cytosol] → Arbutin 6-phosphate [cytosol] + Pyruvate [cytosol] | several | - | k141_19_54 | -
L-arabinose transport via proton symport | L-Arabinose [extracellular space] + H+ [extracellular space] → L-Arabinose [cytosol] + H+ [cytosol] | several | - | k141_62_55 | -
Arginineornithine antiporter | L-Arginine [extracellular space] + L Ornithine [cytosol] ⇌ L-Arginine [cytosol] + L Ornithine [extracellular space] | several | - | k141_39_307 | -
L-aspartate transport via ABC system | L-Aspartate [extracellular space] + ATP [cytosol] + H2O [cytosol] → ADP [cytosol] + L-Aspartate [cytosol] + H+ [cytosol] + Phosphate [cytosol] | several | 3.6.3.21 | k141_18_26 or k141_18_27 or k141_39_209 or k141_39_27 or (k141_18_26 and k141_18_27) | -
L aspartate reversible transport via proton symport | L-Aspartate [extracellular space] + H+ [extracellular space] → L-Aspartate [cytosol] + H+ [cytosol] | several | - | k141_39_173 or k141_39_264 | -
Biotin ABC transporter | ATP [cytosol] + Biotin [extracellular space] + H2O [cytosol] → ADP [cytosol] + Biotin [cytosol] + H+ [cytosol] + Phosphate [cytosol] | several | - | k141_54_33 and k141_54_34 and k141_54_35 | -
Calcium efflux  via ABC system | ATP [cytosol] + Calcium [cytosol] + H2O [cytosol] → ADP [cytosol] + Calcium [extracellular space] + H+ [cytosol] + Phosphate [cytosol] | several | 3.6.3.8 | k141_26_7 | -
Cadmium transport out via ABC system | ATP [cytosol] + Cadmium [cytosol] + H2O [cytosol] → ADP [cytosol] + Cadmium [extracellular space] + H+ [cytosol] + Phosphate [cytosol] | several | 3.6.3.3, 3.6.3.46 | k141_15_98 or k141_54_43 | -
Cellobiose transport (transport mechanism unknown - evidence from biolog data) | Cellobiose [extracellular space] ⇌ Cellobiose [cytosol] | several | - | - | -
Cellobiose transport via ATP transporter | ATP [cytosol] + Cellobiose [extracellular space] + H2O [cytosol] → ADP [cytosol] + Cellobiose [cytosol] + H+ [cytosol] + Phosphate [cytosol] | several | - | k141_39_122 or (k141_39_122 and k141_59_32) | -
Cresol transport via diffusion | 4-Cresol [cytosol] → 4-Cresol [extracellular space] | several | - | - | -
L-carnitine transport via ABC system | ATP [cytosol] + L-Carnitine [extracellular space] + H2O [cytosol] → ADP [cytosol] + L-Carnitine [cytosol] + H+ [cytosol] + Phosphate [cytosol] | several | - | k141_19_100 and k141_19_101 | -
Crotonobetaine transport in via ABC system | ATP [cytosol] + Crotonobetaine [extracellular space] + H2O [cytosol] → ADP [cytosol] + Crotonobetaine [cytosol] + H+ [cytosol] + Phosphate [cytosol] | several | - | k141_19_100 or (k141_19_100 and k141_19_101) | -
L-cysteine transport via ABC system | ATP [cytosol] + L-Cysteine [extracellular space] + H2O [cytosol] → ADP [cytosol] + L-Cysteine [cytosol] + H+ [cytosol] + Phosphate [cytosol] | several | 3.6.3.21 | k141_18_26 or k141_18_27 or k141_39_209 or k141_39_27 or (k141_18_24 and k141_18_26 and k141_59_7) | -
Major Facilitator(MFS) TCDB:2.A.1.14.6 | Chloride [extracellular space] ⇌ Chloride [cytosol] | several | - | k141_47_41 | -
D-alanine transport via proton symport | D-Alanine [extracellular space] + H+ [extracellular space] → D-Alanine [cytosol] + H+ [cytosol] | several | - | k141_47_35 or k141_50_17 | -
Dodecanoate transport via proton symport | Dodecanoate (n-C12:0) [periplasm] + H+ [periplasm] → Dodecanoate (n-C12:0) [cytosol] + H+ [cytosol] | several | - | - | -
Dipeptide transport via ABC system  ala asp | Ala L asp L [extracellular space] + ATP [cytosol] + H2O [cytosol] → ADP [cytosol] + Ala L asp L [cytosol] + H+ [cytosol] + Phosphate [cytosol] | several | - | k141_15_93 and k141_39_122 | -
Dipeptide transport via ABC system  gly glu | ATP [cytosol] + Gly glu L [extracellular space] + H2O [cytosol] → ADP [cytosol] + Gly glu L [cytosol] + H+ [cytosol] + Phosphate [cytosol] | several | - | k141_15_93 and k141_39_122 | -
Dipeptide transport via ABC system  met ala | ATP [cytosol] + H2O [cytosol] + Met L ala L C8H16N2O3S [extracellular space] → ADP [cytosol] + H+ [cytosol] + Met L ala L C8H16N2O3S [cytosol] + Phosphate [cytosol] | several | - | k141_15_93 and k141_39_122 | -
Dipeptide transport via ABC system  gly asp | ATP [cytosol] + Gly asp L [extracellular space] + H2O [cytosol] → ADP [cytosol] + Gly asp L [cytosol] + H+ [cytosol] + Phosphate [cytosol] | several | - | k141_15_93 and k141_39_122 | -
Dipeptide transport via ABC system  gly pro L | ATP [cytosol] + Gly pro L C7H12N2O3 [extracellular space] + H2O [cytosol] → ADP [cytosol] + Gly pro L C7H12N2O3 [cytosol] + H+ [cytosol] + Phosphate [cytosol] | several | - | k141_15_93 and k141_39_122 | -
Dipeptide transport via ABC system  cgly | ATP [cytosol] + Cys Gly [extracellular space] + H2O [cytosol] → ADP [cytosol] + Cys Gly [cytosol] + H+ [cytosol] + Phosphate [cytosol] | several | - | k141_15_93 and k141_39_122 | -
Dipeptide transport via ABC system  ala glu | Ala L glu L [extracellular space] + ATP [cytosol] + H2O [cytosol] → ADP [cytosol] + Ala L glu L [cytosol] + H+ [cytosol] + Phosphate [cytosol] | several | - | k141_15_93 and k141_39_122 | -
Dipeptide transport via ABC system  gly asn | ATP [cytosol] + Gly asn L [extracellular space] + H2O [cytosol] → ADP [cytosol] + Gly asn L [cytosol] + H+ [cytosol] + Phosphate [cytosol] | several | - | k141_15_93 and k141_39_122 | -
5-Deoxy-D-ribose transport by diffusion | 5'-deoxyribose [cytosol] → 5'-deoxyribose [extracellular space] | several | - | - | -
D-serine transport via proton symport | H+ [extracellular space] + D-Serine [extracellular space] → H+ [cytosol] + D-Serine [cytosol] | several | - | k141_50_17 | -
Iron (II) transport via ABC system | ATP [cytosol] + Fe2+ [extracellular space] + H2O [cytosol] → ADP [cytosol] + Fe2+ [cytosol] + H+ [cytosol] + Phosphate [cytosol] | several | - | k141_15_100 or k141_17_60 or k141_37_13 or (k141_15_99 and k141_17_60) or (k141_19_7 and k141_62_98) or (k141_37_12 and k141_37_13) | -
Iron (III) transport via ABC system | ATP [cytosol] + Iron (Fe3+) [extracellular space] + H2O [cytosol] → ADP [cytosol] + Iron (Fe3+) [cytosol] + H+ [cytosol] + Phosphate [cytosol] | several | 3.6.3.30 | k141_18_16 or k141_19_11 or k141_19_6 or k141_37_18 or k141_37_45 or (k141_19_11 and k141_19_6) or (k141_19_11 and k141_37_18) or (k141_19_11 and k141_37_45) or (k141_19_6 and k141_37_11) or (k141_19_6 and k141_37_12) or (k141_19_6 and k141_37_18) or (k141_37_18 and k141_37_45) or (k141_19_11 and k141_19_6 and k141_37_18) or (k141_19_11 and k141_37_18 and k141_37_45) | -
Iron  III  dicitrate transport via ABC system | ATP [cytosol] + 2 Citrate [extracellular space] + Iron (Fe3+) [extracellular space] + H2O [cytosol] → ADP [cytosol] + 2 Citrate [cytosol] + Iron (Fe3+) [cytosol] + H+ [cytosol] + Phosphate [cytosol] | several | - | k141_19_11 or k141_19_7 or k141_37_35 or k141_37_44 or (k141_19_11 and k141_19_6) or (k141_19_11 and k141_37_12) or (k141_19_11 and k141_19_6 and k141_37_12) | -
D-fructose transport via PEP:Pyr PTS | D-Fructose [extracellular space] + Phosphoenolpyruvate [cytosol] → D-Fructose 1-phosphate [cytosol] + Pyruvate [cytosol] | several | - | k141_19_54 | -
Fumarate reversible transport via symport | Fumarate [extracellular space] + H+ [extracellular space] → Fumarate [cytosol] + H+ [cytosol] | several | - | k141_39_173 | -
Galactitol transport via PEP:Pyr PTS | Galactitol [extracellular space] + Phosphoenolpyruvate [cytosol] → Galactitol 1-phosphate [cytosol] + Pyruvate [cytosol] | several | - | k141_19_54 | -
D-galactose transport via ABC system | ATP [cytosol] + D-Galactose [extracellular space] + H2O [cytosol] → ADP [cytosol] + D-Galactose [cytosol] + H+ [cytosol] + Phosphate [cytosol] | several | 3.6.3.17 | k141_54_152 | -
D galactose transport in via proton symport | D-Galactose [extracellular space] + H+ [extracellular space] → D-Galactose [cytosol] + H+ [cytosol] | several | - | k141_62_55 | -
D-glucosamine transport via PEP:Pyr PTS | D-Glucosamine [extracellular space] + Phosphoenolpyruvate [cytosol] → D-Glucosamine 6-phosphate [cytosol] + Pyruvate [cytosol] | several | - | k141_19_54 | -
D-glucuronate transport via proton symport, reversible | D-Glucuronate [extracellular space] + H+ [extracellular space] → D-Glucuronate [cytosol] + H+ [cytosol] | several | - | k141_19_117 | -
D-glucose transport via ABC system | ATP [cytosol] + D-Glucose [extracellular space] + H2O [cytosol] → ADP [cytosol] + D-Glucose [cytosol] + H+ [cytosol] + Phosphate [cytosol] | several | 3.6.3.17 | k141_54_266 or (k141_54_265 and k141_54_266) | -
D-glucose transport via PEP:Pyr PTS | D-Glucose [extracellular space] + Phosphoenolpyruvate [cytosol] → D-Glucose 6-phosphate [cytosol] + Pyruvate [cytosol] | several | - | k141_19_54 | -
L-glutamine transport via ABC system | ATP [cytosol] + L-Glutamine [extracellular space] + H2O [cytosol] → ADP [cytosol] + L-Glutamine [cytosol] + H+ [cytosol] + Phosphate [cytosol] | several | 3.6.3.21 | k141_18_26 or k141_18_27 or k141_25_40 or k141_39_209 or k141_39_27 or (k141_18_24 and k141_18_27) or (k141_18_26 and k141_18_27 and k141_39_208) or (k141_18_24 and k141_18_26 and k141_18_27 and k141_55_19) | -
L-glutamate transport via ABC system | ATP [cytosol] + L-Glutamate [extracellular space] + H2O [cytosol] → ADP [cytosol] + L-Glutamate [cytosol] + H+ [cytosol] + Phosphate [cytosol] | several | 3.6.3.21 | k141_18_26 or k141_18_27 or k141_39_209 or k141_39_27 or (k141_18_26 and k141_18_27) | -
L glutamate transport via proton symport  reversible | L-Glutamate [extracellular space] + H+ [extracellular space] → L-Glutamate [cytosol] + H+ [cytosol] | several | - | k141_39_173 or k141_39_264 | -
Na+/glutamate symport | L-Glutamate [extracellular space] + Sodium [extracellular space] → L-Glutamate [cytosol] + Sodium [cytosol] | several | - | k141_39_173 or k141_39_264 | -
Glycine betaine transport via ABC system | ATP [cytosol] + Glycine betaine [extracellular space] + H2O [cytosol] → ADP [cytosol] + Glycine betaine [cytosol] + H+ [cytosol] + Phosphate [cytosol] | several | - | k141_19_100 or (k141_19_100 and k141_19_101) or (k141_39_254 and k141_39_255) | -
Sn-Glycerol 3-phosphate transport via ABC system | ATP [cytosol] + Glycerol 3-phosphate [extracellular space] + H2O [cytosol] → ADP [cytosol] + Glycerol 3-phosphate [cytosol] + H+ [cytosol] + Phosphate [cytosol] | several | 3.6.3.20 | k141_54_264 and k141_54_265 and k141_54_266 | -
Gly-Cys ABC transporters | ATP [cytosol] + Gly-Cys [extracellular space] + H2O [cytosol] → ADP [cytosol] + Gly-Cys [cytosol] + Phosphate [cytosol] | several | - | - | -
Dipeptide transport via ABC system gly-gln | ATP [cytosol] + Gly-Gln [extracellular space] + H2O [cytosol] → ADP [cytosol] + Gly-Gln [cytosol] + H+ [cytosol] + Phosphate [cytosol] | several | - | - | -
Tripeptide transport | ATP [cytosol] + Glycine-glycine-glutamine tripeptide [extracellular space] + H2O [cytosol] → ADP [cytosol] + Glycine-glycine-glutamine tripeptide [cytosol] + H+ [cytosol] + Phosphate [cytosol] | several | - | - | -
Gly-Leu ABC transporters | ATP [cytosol] + Gly-Leu [extracellular space] + H2O [cytosol] → ADP [cytosol] + Gly-Leu [cytosol] + Phosphate [cytosol] | several | - | - | -
Dipeptide transport via ABC system gly-met | ATP [cytosol] + Gly-Met [extracellular space] + H2O [cytosol] → ADP [cytosol] + Gly-Met [cytosol] + H+ [cytosol] + Phosphate [cytosol] | several | - | - | -
Gly-Phe ABC transporters | ATP [cytosol] + Gly-Phe [extracellular space] + H2O [cytosol] → ADP [cytosol] + Gly-Phe [cytosol] + Phosphate [cytosol] | several | - | - | -
Gly-Try ABC transporters | ATP [cytosol] + Gly-Tyr [extracellular space] + H2O [cytosol] → ADP [cytosol] + Gly-Tyr [cytosol] + Phosphate [cytosol] | several | - | - | -
Glycine transport via ABC system | ATP [cytosol] + Glycine [periplasm] + H2O [cytosol] → ADP [cytosol] + Glycine [cytosol] + H+ [cytosol] + Phosphate [cytosol] | several | - | (k141_18_27 and k141_39_209 and k141_55_19) or (k141_47_139 and k141_47_141 and k141_59_7 and k141_59_9) | -
Glutathione transport | ATP [cytosol] + Reduced glutathione [extracellular space] + H2O [cytosol] → ADP [cytosol] + Reduced glutathione [cytosol] + H+ [cytosol] + Phosphate [cytosol] | several | - | k141_59_32 or (k141_18_26 and k141_18_27) or (k141_18_26 and k141_59_7) or (k141_15_92 and k141_15_94 and k141_15_95) or (k141_15_94 and k141_15_95 and k141_39_124) or (k141_15_92 and k141_15_94 and k141_15_95 and k141_59_33) or (k141_15_94 and k141_15_95 and k141_39_124 and k141_59_33) | -
H2s transport (diffusion) | Hydrogen sulfide [cytosol] ⇌ Hydrogen sulfide [extracellular space] | several | - | none (spontaneous) | -
Bicarbonate transport via ABC | ATP [cytosol] + H2O [cytosol] + Bicarbonate [extracellular space] → ADP [cytosol] + H+ [cytosol] + Bicarbonate [cytosol] + Phosphate [cytosol] | several | - | k141_25_117 | -
Heme transport via ABC system | ATP [cytosol] + H2O [cytosol] + Protoheme [extracellular space] → ADP [cytosol] + H+ [cytosol] + Protoheme [cytosol] + Phosphate [cytosol] | several | 3.6.3.41 | k141_19_7 or k141_37_12 | -
Hexanesulfonate transport via ABC system | ATP [cytosol] + H2O [cytosol] + Hexanesulfonate [extracellular space] → ADP [cytosol] + H+ [cytosol] + Hexanesulfonate [cytosol] + Phosphate [cytosol] | several | - | k141_17_36 and k141_25_117 | -
L-histidine transport via ABC system | ATP [cytosol] + H2O [cytosol] + L-Histidine [extracellular space] → ADP [cytosol] + H+ [cytosol] + L-Histidine [cytosol] + Phosphate [cytosol] | several | 3.6.3.21 | k141_18_25 or k141_18_26 or k141_18_27 or k141_39_209 or k141_39_210 or k141_39_27 | -
Hydroxymethl pyrimidine phosphate ABC transport | 4-Amino-5-hydroxymethyl-2-methylpyrimidine [extracellular space] + ATP [cytosol] + H2O [cytosol] → 4-Amino-5-hydroxymethyl-2-methylpyrimidine [cytosol] + ADP [cytosol] + H+ [cytosol] + Phosphate [cytosol] | several | - | k141_37_47 | -
Na+/succinate symporter | Sodium [extracellular space] + Succinate [extracellular space] → Sodium [cytosol] + Succinate [cytosol] | several | - | k141_25_5 | -
L-isoleucine transport via ABC system | ATP [cytosol] + H2O [cytosol] + L-Isoleucine [extracellular space] → ADP [cytosol] + H+ [cytosol] + L-Isoleucine [cytosol] + Phosphate [cytosol] | several | - | k141_18_26 or k141_18_27 or k141_39_209 or k141_39_27 or (k141_47_139 and k141_59_10 and k141_59_11 and k141_59_7 and k141_59_9) | -
L isoleucine reversible transport via proton symport | H+ [extracellular space] + L-Isoleucine [extracellular space] → H+ [cytosol] + L-Isoleucine [cytosol] | several | - | k141_10_9 or k141_54_107 | -
Myo-Inositol transport (transport mechanism unknown - evidence from biolog data) | Myo-Inositol [extracellular space] ⇌ Myo-Inositol [cytosol] | several | - | - | -
Inositol transport in via ABC transport | ATP [cytosol] + H2O [cytosol] + Myo-Inositol [extracellular space] → ADP [cytosol] + H+ [cytosol] + Myo-Inositol [cytosol] + Phosphate [cytosol] | several | - | k141_18_16 | -
Lactose transport via ABC system (import) | ATP [cytosol] + H2O [cytosol] + Lactose [extracellular space] → ADP [cytosol] + H+ [cytosol] + Lactose [cytosol] + Phosphate [cytosol] | several | - | k141_39_122 | -
L-leucine transport via ABC system | ATP [cytosol] + H2O [cytosol] + L-Leucine [extracellular space] → ADP [cytosol] + H+ [cytosol] + L-Leucine [cytosol] + Phosphate [cytosol] | several | - | k141_18_26 or k141_18_27 or k141_39_209 or k141_39_27 or (k141_47_139 and k141_59_10 and k141_59_11 and k141_59_7 and k141_59_9) | -
L-leucine transport in via sodium symport | L-Leucine [periplasm] + Sodium [periplasm] ⇌ L-Leucine [cytosol] + Sodium [cytosol] | several | - | k141_54_107 | -
L leucine reversible transport via proton symport | H+ [extracellular space] + L-Leucine [extracellular space] → H+ [cytosol] + L-Leucine [cytosol] | several | - | k141_10_9 or k141_54_107 | -
Tripeptide transport | ATP [cytosol] + H2O [cytosol] + Lysine-glutamine-glycine tripeptide [extracellular space] → ADP [cytosol] + H+ [cytosol] + Lysine-glutamine-glycine tripeptide [cytosol] + Phosphate [cytosol] | several | - | - | -
MALTHPabc | ATP [cytosol] + H2O [cytosol] + Maltoheptaose [extracellular space] → ADP [cytosol] + H+ [cytosol] + Maltoheptaose [cytosol] + Phosphate [cytosol] | several | - | k141_54_266 | -
Maltohexaose transport via ABC system | ATP [cytosol] + H2O [cytosol] + Maltohexaose [extracellular space] → ADP [cytosol] + H+ [cytosol] + Maltohexaose [cytosol] + Phosphate [cytosol] | several | - | k141_54_266 | -
Maltose transport via ABC system | ATP [cytosol] + H2O [cytosol] + Maltose [extracellular space] → ADP [cytosol] + H+ [cytosol] + Maltose [cytosol] + Phosphate [cytosol] | several | 3.6.3.19 | k141_54_266 or (k141_54_265 and k141_54_266) | -
Maltose transport via PEP:Pyr PTS | Maltose [extracellular space] + Phosphoenolpyruvate [cytosol] → Maltose 6'-phosphate [cytosol] + Pyruvate [cytosol] | several | - | k141_19_54 | -
L malate reversible transport via proton symport | H+ [extracellular space] + L-Malate [extracellular space] → H+ [cytosol] + L-Malate [cytosol] | several | - | k141_39_173 | -
Namalate symporter | L-Malate [extracellular space] + Sodium [extracellular space] → L-Malate [cytosol] + Sodium [cytosol] | several | - | k141_25_5 | -
MAN1P transport inout via proton symport | H+ [extracellular space] + D-Mannose 1-phosphate [extracellular space] ⇌ H+ [cytosol] + D-Mannose 1-phosphate [cytosol] | several | - | - | -
D-mannose transport via PEP:Pyr PTS | D-Mannose [extracellular space] + Phosphoenolpyruvate [cytosol] → D-Mannose 6-phosphate [cytosol] + Pyruvate [cytosol] | several | - | k141_19_54 | -
D-methionine transport via ABC system | ATP [cytosol] + H2O [cytosol] + D-Methionine [extracellular space] → ADP [cytosol] + H+ [cytosol] + D-Methionine [cytosol] + Phosphate [cytosol] | several | - | (k141_50_2 and k141_62_60) or (k141_62_59 and k141_62_60) or (k141_18_25 and k141_18_26 and k141_18_27) or (k141_50_2 and k141_62_59 and k141_62_60) or (k141_62_58 and k141_62_59 and k141_62_60) | -
L-Methionine S-oxide transport via ABC system | ATP [cytosol] + H2O [cytosol] + L-Methionine Sulfoxide [extracellular space] → ADP [cytosol] + H+ [cytosol] + L-Methionine Sulfoxide [cytosol] + Phosphate [cytosol] | several | - | k141_50_2 | -
L-Methionine R-oxide transport via ABC system | ATP [cytosol] + H2O [cytosol] + L-methionine-R-sulfoxide [extracellular space] → ADP [cytosol] + H+ [cytosol] + L-methionine-R-sulfoxide [cytosol] + Phosphate [cytosol] | several | - | k141_50_2 | -
L-methionine transport via ABC system | ATP [cytosol] + H2O [cytosol] + L-Methionine [extracellular space] → ADP [cytosol] + H+ [cytosol] + L-Methionine [cytosol] + Phosphate [cytosol] | several | - | k141_18_26 or k141_18_27 or k141_39_209 or k141_39_27 or k141_62_60 or (k141_50_2 and k141_62_59) or (k141_50_2 and k141_62_60) or (k141_62_59 and k141_62_60) or (k141_18_25 and k141_18_26 and k141_18_27) or (k141_50_2 and k141_62_59 and k141_62_60) or (k141_62_58 and k141_62_59 and k141_62_60) | -
Na+/fumarate symporter | Fumarate [extracellular space] + Sodium [extracellular space] → Fumarate [cytosol] + Sodium [cytosol] | several | - | k141_25_5 | -
Mannitol transport via PEP:Pyr PTS | D-Mannitol [extracellular space] + Phosphoenolpyruvate [cytosol] → D-Mannitol 1-phosphate [cytosol] + Pyruvate [cytosol] | several | - | k141_19_54 | -
Methanesulfonate transport via ABC system | ATP [cytosol] + H2O [cytosol] + Methanesulfonate [extracellular space] → ADP [cytosol] + H+ [cytosol] + Methanesulfonate [cytosol] + Phosphate [cytosol] | several | - | k141_17_36 and k141_25_117 | -
NADH: quinone oxidoreductas, NQR-type | 4 H+ [cytosol] + Sodium [cytosol] + NADH [cytosol] + Ubiquinone-8 [cytosol] → 3 H+ [periplasm] + Sodium [periplasm] + NAD+ [cytosol] + Ubiquinol-8 [cytosol] | several | - | k141_39_97 and k141_39_98 | -
Potassium/sodium symport system (periplasm) | Potassium [periplasm] + Sodium [periplasm] → Potassium [cytosol] + Sodium [cytosol] | several | - | k141_54_91 | -
Potassium transport via uniport (facilitated diffusion) | Potassium [extracellular space] ⇌ Potassium [cytosol] | several | - | k141_37_2 or k141_37_4 or k141_54_92 | -
NAKtr | Potassium [cytosol] + Sodium [extracellular space] → Potassium [extracellular space] + Sodium [cytosol] | several | - | k141_19_76 | -
Cadminum transport out via antiport | Cadmium [cytosol] + H+ [extracellular space] + Potassium [extracellular space] → Cadmium [extracellular space] + H+ [cytosol] + Potassium [cytosol] | several | - | k141_15_89 | -
Potassium ABC transporter | ATP [cytosol] + H2O [cytosol] + Potassium [extracellular space] → ADP [cytosol] + H+ [cytosol] + Potassium [cytosol] + Phosphate [cytosol] | several | 3.6.3.10, 3.6.3.12 | k141_22_6 or k141_22_7 or k141_22_8 or (k141_22_6 and k141_22_7 and k141_22_8) | -
Zinc transport out via antiport | H+ [extracellular space] + Potassium [extracellular space] + Zinc [cytosol] → H+ [cytosol] + Potassium [cytosol] + Zinc [extracellular space] | several | - | k141_15_89 | -
Zinc transport via ABC system | ATP [cytosol] + H2O [cytosol] + Zinc [extracellular space] → ADP [cytosol] + H+ [cytosol] + Phosphate [cytosol] + Zinc [cytosol] | several | 3.6.3.5 | k141_15_98 or k141_47_30 or (k141_47_29 and k141_47_30) or (k141_47_29 and k141_47_31) or (k141_15_95 and k141_39_125 and k141_59_32) or (k141_47_29 and k141_47_30 and k141_47_31) | -
Sodium proton antiporter (H:NA is 2) | 2 H+ [extracellular space] + Sodium [cytosol] → 2 H+ [cytosol] + Sodium [extracellular space] | several | - | (k141_62_41 and k141_62_44) or (k141_54_97 and k141_62_35 and k141_62_41) | -
Ammonia ireversible transport (periplasm) | H+ [periplasm] + Ammonium [periplasm] → H+ [cytosol] + Ammonium [cytosol] | several | - | k141_47_21 | -
Phenylethylalcohol transport | Phenylethyl alcohol [cytosol] ⇌ Phenylethyl alcohol [extracellular space] | several | - | - | -
PIMEtr | Pimelate [extracellular space] → Pimelate [cytosol] | several | - | - | -
Phosphate transport via ABC system | ATP [cytosol] + H2O [cytosol] + Phosphate [extracellular space] → ADP [cytosol] + H+ [cytosol] + 2 Phosphate [cytosol] | several | 3.6.3.27 | k141_54_72 or k141_54_73 or k141_54_74 or k141_54_75 or (k141_54_74 and k141_54_75) or (k141_54_73 and k141_54_74 and k141_54_75) or (k141_54_72 and k141_54_73 and k141_54_74 and k141_54_75) | -
Phosphate transport in/out via three Na+ symporter | 3 Sodium [extracellular space] + Phosphate [extracellular space] → 3 Sodium [cytosol] + Phosphate [cytosol] | several | - | k141_15_78 | -
Inorganic diphosphatase (sodium translocation) | H2O [cytosol] + Sodium [cytosol] + Diphosphate [cytosol] → H+ [cytosol] + Sodium [extracellular space] + 2 Phosphate [cytosol] | several | - | k141_19_108 | -
Propanoyl phosphate transport (transport mechanism unknown - evidence from biolog data) | Propanoyl phosphate [extracellular space] ⇌ Propanoyl phosphate [cytosol] | several | - | - | -
Diphosphate transport in via ABC system | ATP [cytosol] + H2O [cytosol] + Diphosphate [extracellular space] → ADP [cytosol] + H+ [cytosol] + Phosphate [cytosol] + Diphosphate [cytosol] | several | - | k141_54_72 and k141_54_73 and k141_54_74 and k141_54_75 | -
Tripeptide Opp3 transport | ATP [cytosol] + H2O [cytosol] + Proline-histidine-glutamine tripeptide [extracellular space] → ADP [cytosol] + H+ [cytosol] + Phosphate [cytosol] + Proline-histidine-glutamine tripeptide [cytosol] | several | - | k141_15_94 and k141_15_95 and k141_15_96 | -
L-proline transport via ABC system | ATP [cytosol] + H2O [cytosol] + L-Proline [extracellular space] → ADP [cytosol] + H+ [cytosol] + Phosphate [cytosol] + L-Proline [cytosol] | several | - | k141_18_26 or k141_18_27 or k141_39_209 or k141_39_27 or (k141_11_39 and k141_19_101) or (k141_19_100 and k141_19_101) or (k141_39_254 and k141_39_255) | -
Putrescine transport via ABC system | ATP [cytosol] + H2O [cytosol] + Putrescine [extracellular space] → ADP [cytosol] + H+ [cytosol] + Phosphate [cytosol] + Putrescine [cytosol] | several | 3.6.3.31 | k141_25_111 or k141_47_79 or (k141_18_16 and k141_25_109 and k141_25_110) or (k141_18_16 and k141_25_107 and k141_25_109 and k141_25_110) or (k141_25_108 and k141_25_109 and k141_25_110 and k141_25_111) or (k141_25_108 and k141_25_109 and k141_25_110 and k141_37_47) | -
Riboflavin transport in via proton symport | H+ [extracellular space] + Riboflavin C17H20N4O6 [extracellular space] → H+ [cytosol] + Riboflavin C17H20N4O6 [cytosol] | several | - | k141_54_33 and k141_54_34 and k141_54_35 | -
L-Rhamnose transport (transport mechanism unknown - evidence from biolog data) | L-Rhamnose [extracellular space] ⇌ L-Rhamnose [cytosol] | several | - | - | -
L-rhamnose transport (ATP-dependent) | ATP [cytosol] + H2O [cytosol] + L-Rhamnose [extracellular space] → ADP [cytosol] + H+ [cytosol] + Phosphate [cytosol] + L-Rhamnose [cytosol] | several | - | k141_15_96 | -
Tripeptide transport | ATP [cytosol] + H2O [cytosol] + Serine-glutamine-glycine tripeptide [extracellular space] → ADP [cytosol] + H+ [cytosol] + Phosphate [cytosol] + Serine-glutamine-glycine tripeptide [cytosol] | several | - | k141_15_94 and k141_15_95 and k141_15_96 | -
L-serine transport via ABC system (periplasm) | ATP [cytosol] + H2O [cytosol] + L-Serine [periplasm] → ADP [cytosol] + H+ [cytosol] + Phosphate [cytosol] + L-Serine [cytosol] | several | - | k141_47_139 and k141_47_141 and k141_59_7 and k141_59_9 | -
Siderophore Mediated Iron Acquisition: Staphyloferrin B transport via ABC | ATP [cytosol] + H2O [cytosol] + Iron bound extracellular staphyloferrin A [extracellular space] → ADP [cytosol] + Fe2+ [cytosol] + H+ [cytosol] + Phosphate [cytosol] + Staphyloferrin A [cytosol] | several | - | k141_37_12 and k141_37_13 | -
Siderophore Mediated Iron Acquisition: Staphyloferrin A export | ATP [cytosol] + H2O [cytosol] + Staphyloferrin A [cytosol] → ADP [cytosol] + H+ [cytosol] + Phosphate [cytosol] + Staphyloferrin A [extracellular space] | several | - | k141_37_13 | -
Spermidine transport via ABC system | ATP [cytosol] + H2O [cytosol] + Spermidine [extracellular space] → ADP [cytosol] + H+ [cytosol] + Phosphate [cytosol] + Spermidine [cytosol] | several | 3.6.3.31 | k141_25_109 or k141_25_111 or (k141_18_16 and k141_25_109 and k141_25_110) or (k141_18_16 and k141_25_107 and k141_25_109 and k141_25_110) or (k141_25_108 and k141_25_109 and k141_25_110 and k141_25_111) or (k141_25_108 and k141_25_109 and k141_25_110 and k141_37_47) | -
Sucrose transport via PEP:Pyr PTS | Phosphoenolpyruvate [cytosol] + Sucrose [extracellular space] → Pyruvate [cytosol] + Sucrose 6-phosphate [cytosol] | several | - | k141_19_54 | -
Sulfate transport via ABC system | ATP [cytosol] + H2O [cytosol] + Sulfate [extracellular space] → ADP [cytosol] + H+ [cytosol] + Phosphate [cytosol] + Sulfate [cytosol] | several | 3.6.3.25 | k141_15_44 or k141_18_17 or k141_47_57 or k141_47_79 or (k141_18_17 and k141_47_57) | -
Sulfur diffusion | Sulfur [extracellular space] ⇌ Sulfur [cytosol] | several | - | none (spontaneous) | -
Taurine transport via ABC system | ATP [cytosol] + H2O [cytosol] + Taurine [extracellular space] → ADP [cytosol] + H+ [cytosol] + Phosphate [cytosol] + Taurine [cytosol] | several | 3.6.3.36 | k141_17_36 or k141_25_117 or (k141_17_36 and k141_17_37) or (k141_17_36 and k141_25_117) | -
Thiamine transport via ABC system | ATP [cytosol] + H2O [cytosol] + Thiamin [extracellular space] → ADP [cytosol] + H+ [cytosol] + Phosphate [cytosol] + Thiamin [cytosol] | several | - | k141_37_47 | -
L threonine reversible transport via proton symport | H+ [extracellular space] + L-Threonine [extracellular space] → H+ [cytosol] + L-Threonine [cytosol] | several | - | k141_39_299 | -
Alpha,alpha'-Trehalose 6-phosphate transport (transport mechanism unknown - evidence from biolog data) | Alpha,alpha'-Trehalose 6-phosphate [extracellular space] ⇌ Alpha,alpha'-Trehalose 6-phosphate [cytosol] | several | - | - | -
Trehalose  transport via ABC system | ATP [cytosol] + H2O [cytosol] + Trehalose [extracellular space] → ADP [cytosol] + H+ [cytosol] + Phosphate [cytosol] + Trehalose [cytosol] | several | - | k141_54_266 | -
Trehalose transport via PEP:Pyr PTS | Phosphoenolpyruvate [cytosol] + Trehalose [extracellular space] → Pyruvate [cytosol] + Alpha,alpha'-Trehalose 6-phosphate [cytosol] | several | 2.7.1.69 | k141_19_54 | -
Thiosulfate transport via ABC system | ATP [cytosol] + H2O [cytosol] + Thiosulfate [extracellular space] → ADP [cytosol] + H+ [cytosol] + Phosphate [cytosol] + Thiosulfate [cytosol] | several | 3.6.3.25 | k141_15_44 or k141_18_17 or k141_47_57 or (k141_18_17 and k141_47_57) | -
Uracil transport in via proton symport | H+ [extracellular space] + Uracil [extracellular space] → H+ [cytosol] + Uracil [cytosol] | several | - | k141_17_69 | -
L-valine transport via ABC system | ATP [cytosol] + H2O [cytosol] + L-Valine [extracellular space] → ADP [cytosol] + H+ [cytosol] + Phosphate [cytosol] + L-Valine [cytosol] | several | - | k141_18_26 or k141_18_27 or k141_39_209 or k141_39_27 or (k141_47_139 and k141_59_10 and k141_59_11 and k141_59_7 and k141_59_9) | -
L valine reversible transport via proton symport | H+ [extracellular space] + L-Valine [extracellular space] → H+ [cytosol] + L-Valine [cytosol] | several | - | k141_10_9 or k141_54_107 | -
Xanthine transport in via proton symport | H+ [extracellular space] + Xanthine [extracellular space] → H+ [cytosol] + Xanthine [cytosol] | several | - | k141_17_69 | -
D-xylose transport via ABC system | ATP [cytosol] + H2O [cytosol] + D-Xylose [extracellular space] → ADP [cytosol] + H+ [cytosol] + Phosphate [cytosol] + D-Xylose [cytosol] | several | - | k141_39_122 or (k141_15_96 and k141_39_125) or (k141_54_153 and k141_54_154) | -
D-xylose transport in via proton symport | H+ [extracellular space] + D-Xylose [extracellular space] → H+ [cytosol] + D-Xylose [cytosol] | several | - | k141_62_55 | -
Facilitated diffusion | Folate [extracellular space] → Folate [cytosol] | several | - | k141_54_33 and k141_54_34 and k141_54_35 | -
Acetoin transport via ABC system | R Acetoin [extracellular space] + ATP [cytosol] + H2O [cytosol] → R Acetoin [cytosol] + ADP [cytosol] + H+ [cytosol] + Phosphate [cytosol] | several | - | k141_25_40 or (k141_25_40 and k141_25_41) | -
Acetoin efflux  via ABC system | R Acetoin [cytosol] + ATP [cytosol] + H2O [cytosol] → R Acetoin [extracellular space] + ADP [cytosol] + H+ [cytosol] + Phosphate [cytosol] | several | - | k141_25_40 and k141_25_41 | -
Choline transport via ABC system | ATP [cytosol] + Choline [extracellular space] + H2O [cytosol] → ADP [cytosol] + Choline [cytosol] + H+ [cytosol] + Phosphate [cytosol] | several | - | k141_19_100 and k141_19_101 | -
T00114b | ATP [cytosol] + Choline [cytosol] + H2O [cytosol] → ADP [cytosol] + Choline [extracellular space] + H+ [cytosol] + Phosphate [cytosol] | several | - | k141_19_100 and k141_19_101 | -
Cobalt (Co+2) transport via diffusion (extracellular to cytoplasm) | Co2+ [cytosol] ⇌ Co2+ [extracellular space] | several | - | k141_15_89 or k141_39_166 or k141_39_233 | -
Cobalt transport via ABC system | ATP [cytosol] + Co2+ [extracellular space] + H2O [cytosol] → ADP [cytosol] + Co2+ [cytosol] + H+ [cytosol] + Phosphate [cytosol] | several | - | k141_37_47 or k141_54_33 or (k141_15_95 and k141_39_125 and k141_59_32) or (k141_54_33 and k141_54_34 and k141_54_35) | -
Copper transport via ABC system | ATP [cytosol] + Copper [extracellular space] + H2O [cytosol] → ADP [cytosol] + Copper [cytosol] + H+ [cytosol] + Phosphate [cytosol] | several | 3.6.3.4 | k141_54_43 | -
Copper export via ATPase | ATP [cytosol] + Copper [cytosol] + H2O [cytosol] → ADP [cytosol] + Copper [extracellular space] + H+ [cytosol] + Phosphate [cytosol] | several | 3.6.3.4 | k141_54_43 | -
Magnesium transport via ABC system | ATP [cytosol] + H2O [cytosol] + Magnesium [extracellular space] → ADP [cytosol] + H+ [cytosol] + Magnesium [cytosol] + Phosphate [cytosol] | several | 3.6.3.2 | k141_39_233 or k141_39_246 | -
Magnesium transport in/out via permease (no H+) | Magnesium [cytosol] ⇌ Magnesium [extracellular space] | several | - | k141_15_89 or k141_39_166 or k141_39_233 or k141_47_137 or k141_54_403 | -
Manganese transport via ABC system | ATP [cytosol] + H2O [cytosol] + Manganese [extracellular space] → ADP [cytosol] + H+ [cytosol] + Manganese [cytosol] + Phosphate [cytosol] | several | 3.6.3.35 | k141_18_69 or (k141_37_45 and k141_47_29) or (k141_47_29 and k141_47_30) or (k141_47_29 and k141_47_31) or (k141_47_30 and k141_47_31) | -
Mn2t | 2 H+ [extracellular space] + Manganese [cytosol] → 2 H+ [cytosol] + Manganese [extracellular space] | several | - | k141_62_90 | -
Manganese transport in via proton symport | H+ [extracellular space] + Manganese [extracellular space] → H+ [cytosol] + Manganese [cytosol] | several | - | k141_62_90 | -
Molybdate transport via ABC system | ATP [cytosol] + H2O [cytosol] + Molybdate [extracellular space] → ADP [cytosol] + H+ [cytosol] + Molybdate [cytosol] + Phosphate [cytosol] | several | 3.6.3.29 | k141_18_17 or k141_25_122 or k141_47_57 or k141_47_80 or (k141_18_17 and k141_47_57) | -
T06232b | ATP [cytosol] + H2O [cytosol] + Molybdate [cytosol] → ADP [cytosol] + H+ [cytosol] + Molybdate [extracellular space] + Phosphate [cytosol] | several | 3.6.3.29 | k141_18_17 | -
Nickel transport via ABC system | ATP [cytosol] + H2O [cytosol] + Nickel [extracellular space] → ADP [cytosol] + H+ [cytosol] + Nickel [cytosol] + Phosphate [cytosol] | several | 3.6.3.24 | k141_62_60 or (k141_15_94 and k141_59_32 and k141_59_33) or (k141_15_95 and k141_39_125 and k141_59_32) or (k141_15_92 and k141_15_93 and k141_15_95 and k141_59_34) | -
Nickel transport in/out via permease(noH+) | Nickel [cytosol] ⇌ Nickel [extracellular space] | several | - | - | -
D-ribose transport via ABC system | ATP [cytosol] + H2O [cytosol] + D-Ribose [extracellular space] → ADP [cytosol] + H+ [cytosol] + Phosphate [cytosol] + D-Ribose [cytosol] | several | 3.6.3.17 | k141_54_266 or (k141_54_153 and k141_54_154) or (k141_54_265 and k141_54_266) or (k141_54_152 and k141_54_153 and k141_54_154) or (k141_54_153 and k141_54_154 and k141_54_155) or (k141_54_152 and k141_54_153 and k141_54_154 and k141_54_155) | -
D ribose transport out via ABC system | ATP [cytosol] + H2O [cytosol] + D-Ribose [cytosol] → ADP [cytosol] + H+ [cytosol] + Phosphate [cytosol] + D-Ribose [extracellular space] | several | - | k141_54_152 and k141_54_153 and k141_54_154 and k141_54_155 | -

Subsystem: Transport